2702.457 (emmamglass/bacterialvaginosis_interactions): Reactions with no subsystem
Organism: Gardnerella vaginalis
113 reactions and 22 genes.
Gene identifiers with a prefix, such as gva:HMPREF0424_1179, appear to be sequence matches in KEGG and can belong to other species.

- UDP-L-arabinofuranose ⇌ UDP-L-arabinose in the cytosol. Os03g0599800 protein (EC 5.4.99.30), encoded by gva:HMPREF0424_1179 or lacy:A4V08_23345.
- Adenylylselenate + ATP ⇌ 3'-Phosphoadenylylselenate + ADP + H+ in the cytosol. ATP:adenylylsulfate 3'-phosphotransferase (EC 2.7.1.25), encoded by rpe:RPE_1761 or rpd:RPD_1153 or gak:X907_0578.
- 14 Farnesylfarnesylgeraniol + 37 1-4-Dihydroxy-2-naphthoate ⇌ 47 2dmmq7 + 27 CO2 + 14 PPi + 135 H+ in the cytosol. R05617_c, encoded by gva:HMPREF0424_0615.
- 2-Oxobutyrate + 2-Hydroxyethyl-ThPP ⇌ 2-Aceto-2-hydroxybutanoate + TPP in the cytosol. (S)-2-Aceto-2-hydroxybutanoate pyruvate-lyase (carboxylating) (EC 2.2.1.6), encoded by gva:HMPREF0424_1043.
- 2-Hydroxyethyl-ThPP + Pyruvate ⇌ (2S)-2-hydroxy-2-methyl-3-oxobutanoate + TPP in the cytosol. (S)-2-Acetolactate pyruvate-lyase (carboxylating) (EC 2.2.1.6), encoded by gva:HMPREF0424_1043.
- Pyruvate + 2-Hydroxyethyl-ThPP ⇌ TPP + ALCTT in the cytosol. 2-Acetolactate pyruvate-lyase (carboxylating) (EC 2.2.1.6), encoded by gva:HMPREF0424_1043.
- (2R)-2,3-dihydroxy-3-methylbutanoate + NAD(P)+ ⇌ H+ + (2S)-2-hydroxy-2-methyl-3-oxobutanoate + NADH-P-OR-NOP in the cytosol. rxn44514_c, no gene assigned.
- H2O + L-Aspartate + NAD(P)+ ⇌ NH3 + Oxaloacetate + H+ + NADH-P-OR-NOP in the cytosol. Nadh2-Dependent Aspartate Dehydrogenase (EC 1.4.1.21), no gene assigned.
- Citrate ⇌ Acetate + Oxaloacetate in the cytosol. Citrate Oxaloacetate-Lyase (Forming Acetate From The Pro-S Carboxymethyl Group Of Citrate) (EC 4.1.3.6), no gene assigned.
- H2O + NAD + L-Threonine ⇌ NADH + Acetate + Glycine + 2 H+ in the cytosol. Threonine dehydrogenase, no gene assigned.
- gly-L-asn + H2O ⇌ L-Asparagine + Glycine in the cytosol. aminopeptidase (gly-asn), no gene assigned.
- Aminoacetaldehyde + H2O + NAD ⇌ NADH + Glycine + 2 H+ in the cytosol. aldehyde dehydrogenase (aminoacetaldehyde, NAD), no gene assigned.
- 0.05 L-Tryptophan + 0.5 L-Alanine + 0.25 L-Arginine + 0.5 L-Asparagine + 0.5 L-Aspartate + 0.05 L-Cysteine + 0.25 L-Glutamine + 0.5 L-Glutamate + 0.5 Glycine + 0.05 L-Histidine + 0.5 L-Isoleucine + 0.5 L-Leucine + 0.5 L-Lysine + 0.25 L-Methionine + 0.5 L-Phenylalanine + 0.25 L-Proline + 0.5 L-Serine + 0.5 L-Threonine + 0.25 L-Tyrosine + 0.5 L-Valine + H2O + 20 ATP → Protein biosynthesis + 20 ADP + 20 Phosphate in the cytosol. Protein biosynthesis, no gene assigned.
- 0.4 Protein biosynthesis + 0.15 RNA transcription + 0.05 DNA replication + 0.05 Lipid + 0.2 Cell Wall polymer + 0.2 Cofactor Pool + 20 H2O + 20 ATP → Biomass + 20 ADP + 20 Phosphate in the cytosol. Biomass Reaction, no gene assigned.
- O2 + H+ + 4-Hydroxybenzoate + NADH-P-OR-NOP ⇌ H2O + Protocatechuate + NAD(P)+ in the cytosol. 4-Hydroxybenzoate 3-Monooxygenase [Nad(P)H] (EC 1.14.13.33), no gene assigned.
- Protocatechualdehyde + H2O + NAD ⇌ NADH + 2 H+ + Protocatechuate in the cytosol. Vanillin: NAD oxidoreductase (34dhbald) (EC 1.2.1.67), no gene assigned.
- ATP + D-Fructose ⇌ ADP + H+ + D-fructose-6-phosphate in the cytosol. Fructokinase (EC 2.7.1.1, 2.7.1.4), encoded by gva:HMPREF0424_0462.
- ATP + H2CO3 + Holo-[carboxylase] ⇌ Carboxybiotin-carboxyl-carrier protein + ADP + Phosphate + H+ in the cytosol. biotin carboxylase (EC 6.3.4.14), encoded by gva:HMPREF0424_1199.
- N-Acetyl-beta-D-glucosamine + ATP ⇌ 2-acetamido-2-deoxy-1-O-phosphonato-alpha-D-glucopyranose + ADP + H+ in the cytosol. ATP:N-acetyl-D-glucosamine 1-phosphotransferase (EC 2.7.1.162), encoded by mro:MROS_1678.
- 2 GTP ⇌ cdiGMP + 2 PPi + 2 H+ in the cytosol. Pled (EC 2.7.7.65), encoded by gba:J421_2715 or nap:C3L23_05350 or mbu:Mbur_1899 or pcay:FRD00_28285.
- Monocarboxylic acid amide + H2O ⇌ Carboxylic acid + NH3 in the cytosol. Monocarboxylic acid amide amidohydrolase (EC 3.5.1.4), encoded by lagg:B0E33_10030.
- Starch ⇌ Dextrin in the cytosol. Alpha-Amylase, Amy3, Putative / 1,4-Alpha-D-Glucan Glucanohydrolase, Putative (EC 3.2.1.1), encoded by gva:HMPREF0424_1294.
- Base Q + tRNA guanine ⇌ tRNA queuine + Guanine in the cytosol. tRNA-guanine:queuine tRNA-ribosyltransferase (EC 2.4.2.29), encoded by gvh:HMPREF9231_0066.
- N-Acetylmuramoyl-Ala + H2O ⇌ N-Acetyl-D-muramoate + L-Alanine in the cytosol. N-Acetylmuramoyl-Ala amidohydrolase (EC 3.5.1.28), encoded by lagl:BEN83_03485.
- L-ala-L-his + H2O ⇌ L-Histidine + L-Alanine in the cytosol. aminopeptidase (ala-his), no gene assigned.
- L-ala-L-gln + H2O ⇌ L-Alanine + L-Glutamine in the cytosol. aminopeptidase (ala-gln), no gene assigned.
- L-met-L-ala + H2O ⇌ L-Alanine + L-Methionine in the cytosol. aminopeptidase (met-ala), no gene assigned.
- L-ala-L-leu + H2O ⇌ L-Alanine + L-Leucine in the cytosol. aminopeptidase (ala-leu), no gene assigned.
- L-ala-L-thr + H2O ⇌ L-Alanine + L-Threonine in the cytosol. aminopeptidase (ala-thr), no gene assigned.
- 10 2-Oxoglutarate + 10 L-Glutamine + 20 H+ + 7 Reducedferredoxin ⇌ 20 L-Glutamate + 7 Oxidizedferredoxin in the cytosol. L Glutamate Ferredoxin Oxidoreductase Transaminating, no gene assigned.
- 3 H2O + Selenide + 6 Oxidizedferredoxin ⇌ 7 H+ + Selenite + 6 Reducedferredoxin in the cytosol. Hydrogen-sulfide:ferredoxin oxidoreductase (EC 1.8.7.1), no gene assigned.
- 3 H2O + 3 NADPH + Selenide ⇌ 3 NADP + 10 H+ + Selenite in the cytosol. Hydrogen selenide:NADP+ oxidoreductase (EC 1.8.1.2), no gene assigned.
- Selenomethionine + H2O + ATP ⇌ Se-Adenosylselenomethionine + Phosphate + PPi + H+ in the cytosol. Atp:L-Selenomethione S-Adenosyltransferase (EC 2.5.1.6), encoded by gva:HMPREF0424_0913.
- NADP + 6-O-phosphonato-alpha-D-glucopyranose ⇌ NADPH + H+ + 6-phospho-D-glucono-1-5-lactone in the cytosol. Glucose 6-Phosphate Dehydrogenase (G6P-A) (EC 1.1.1.49), encoded by gva:HMPREF0424_0185.
- GTP + H+ + dTMP ⇌ dTDP + GDP in the cytosol. rxn47401_c, no gene assigned.
- TTP + NAD ⇌ NADP + H+ + dTDP in the cytosol. NAD kinase (dTTP) (EC 2.7.1.23), no gene assigned.
- 1,2-Diacyl-sn-glycerol ditetradecanoyl + UDP-glucose ⇌ Monoglucosyl-1,2 dimyristoylglycerol + UDP in the cytosol. myristoyl-UDP-glucosyltransferase (monoglucosyl), no gene assigned.
- UDP-glucose + Monoglucosyl-1,2 dimyristoylglycerol ⇌ Diglucosyl-1,2 dimyristoylglycerol + UDP in the cytosol. myristoyl-UDP-glucosyltransferase (diglucosyl), no gene assigned.
- 0.005 Diglucosyl-1,2 dipalmitoylglycerol + 0.005 Monoglucosyl-1,2 dipalmitoylglycerol + 0.005 Phosphatidylglycerophosphate ditetradecanoyl + 0.005 Phosphatidylglycerophosphate dihexadecanoyl + 0.005 Phosphatidylglycerol dioctadecanoyl + 0.005 Diglucosyl-1,2 dimyristoylglycerol + 0.005 Monoglucosyl-1,2 dimyristoylglycerol → Lipid in the cytosol. Lipid composition, no gene assigned.
- Phosphate + Phosphoenolpyruvate + H+ ⇌ PPi + Pyruvate in the cytosol. rxn41564_c, no gene assigned.
- Phosphoenolpyruvate + Protein histidine ⇌ Pyruvate + Protein N-pros-phosphohistidine in the cytosol. Phosphoenolpyruvate:protein-L-histidine N-pros-phosphotransferase (EC 2.7.3.9), no gene assigned.
- 27 4-Coumaroyl-CoA + 38 H+ + 31 Malonyl-CoA ⇌ 21 Isosalipurpol + 58 CoA + 21 CO2 in the cytosol. Malonyl Coa 4 Coumaroyl Coa Malonyltransferase Cyclizing, no gene assigned.
- CDP-1,2-ditetradecanoylglycerol + H2O ⇌ 1,2-ditetradecanoyl-sn-glycerol 3-phosphate + CMP + H+ in the cytosol. CDP-Diacylglycerol pyrophostatase (n-C14:0) (EC 3.6.1.26), no gene assigned.
- 1-tetradecanoyl-sn-glycerol 3-phosphate + H+ + Myristoyl-ACP ⇌ 1,2-ditetradecanoyl-sn-glycerol 3-phosphate + ACP in the cytosol. 1-tetradecanoyl-sn-glycerol 3-phosphate O-acyltransferase (n-C14:0) (EC 2.3.1.51), no gene assigned.
- octanoate + ATP + ACP ⇌ PPi + AMP + H+ + Octanoyl-ACP in the cytosol. acyl-[acyl-carrier-protein] synthetase  (n-C8:0) (EC 6.2.1.20, 6.2.1.47), no gene assigned.
- Glycerol-3-phosphate + Myristoyl-ACP ⇌ ACP + 1-tetradecanoyl-sn-glycerol 3-phosphate in the cytosol. glycerol-3-phosphate acyltransferase (C14:0) (EC 2.3.1.15), no gene assigned.
- ATP + 1,2-Diacyl-sn-glycerol ditetradecanoyl ⇌ ADP + 1,2-ditetradecanoyl-sn-glycerol 3-phosphate in the cytosol. diacylglycerol kinase (n-C14:0) (EC 2.7.1.107), no gene assigned.
- AMP + UTP + H+ ⇌ ADP + UDP in the cytosol. Uridine triphosphate:AMP phosphotransferase (EC 2.7.4.10), no gene assigned.
- 3 Reduced-flavodoxins + 4 O2 + 2 L-Arginine + 4 H+ ⇌ 2 NO + 3 Oxidized-flavodoxins + 4 H2O + 2 Citrulline in the cytosol. rxn40643_c (EC 1.14.14.47), no gene assigned.
- L-ribulose-5-phosphate ⇌ ribose-5-phosphate in the cytosol. Ribose 5 Phosphate Epimerase (EC 5.3.1.6), no gene assigned.
- dATP + ribose-5-phosphate ⇌ H+ + PRPP + dAMP in the cytosol. ribose-phosphate pyrophosphokinase, no gene assigned.
- H+ + 5 PRPP + 3 Quinolinate → 6 PPi + 13 CO + 3 Nicotinate ribonucleotide in the cytosol. Nicotinate Nucleotide Pyrophosphate Phosphoribosyltransferase Carboxylating, no gene assigned.
- Heme + 3 NADPH + 3 O2 + 6 H+ ⇌ Biliverdin + Fe2+ + 3 H2O + 3 NADP + CO in the cytosol. heme oxygenase, no gene assigned.
- 0.005 Pyridoxol + 0.005 Folate + 0.005 Mn2+ + 0.005 K+ + 0.005 BIOT + 0.005 PAN + 0.005 Nicotinamide + 0.005 ABEE + 0.005 Riboflavin + 0.005 Thiamin + 0.005 Co2+ + 0.005 Mg + 0.005 Na+ + 0.005 Ca2+ + 0.005 Fe2+ + 0.005 Cl- + 0.005 Acetyl-CoA + 0.0005 CoA + 0.0005 FAD + 0.005 NAD + 0.005 NADH + 0.005 NADP + 0.005 NADPH + 0.005 ATP + 0.005 ADP + 0.5 Phosphate + 0.005 PPi + 0.005 GTP + 0.005 GDP → Cofactor Pool in the cytosol. Cofactor Pool, no gene assigned.
- UTP + Sedoheptulose7-phosphate ⇌ Sedoheptulose 1,7-bisphosphate + UDP + H+ in the cytosol. UTP:Sedoheptulose 7-phosphate 1-phosphotransferase (EC 2.7.1.11), no gene assigned.
- L-Prolinylglycine + H2O → Glycine + 2 H+ + L-Proline in the cytosol. aminopeptidase (pro-gly) (EC 3.4.11.2), no gene assigned.
- L-Tyrosine ⇌ Phenol + Dehydroalanine in the cytosol. rxn44864_c, no gene assigned.
- Fructoselysine 6-phosphate + H2O ⇌ L-Lysine + D-glucose-6-phosphate in the cytosol. rxn11511 (EC 3.5.-.-), no gene assigned.
- 7 Isopentenyldiphosphate + Farnesyldiphosphate ⇌ (E,E,E,E,E,E,E,Z,Z) Decaprenyl diphosphate + 7 PPi + 7 H+ in the cytosol. Decaprenyl diphosphate synthase, no gene assigned.
- (E,E,E,E,E,E,E,Z,Z) Decaprenyl diphosphate + Isopentenyldiphosphate ⇌ PPi + H+ + Bactoprenyl diphosphate in the cytosol. undecaprenyl-diphosphate synthase, no gene assigned.
- H2O + CoA → Adenosine 3-5-bisphosphate + 2 H+ + Phosphopantetheine in the cytosol. acyl carrier protein synthase, mitochondrial, no gene assigned.
- H2O + Adenosine 3-5-bisphosphate → Phosphate + AMP in the cytosol. 3'(2'),5'-BISPHOSPHATE-NUCLEOTIDASE-RXN (EC 3.1.3.7), encoded by dal:Dalk_2742 or kst:KSMBR1_2007.
- 1,2-Diacyl-sn-glycerol dihexadecanoyl + ATP ⇌ 1,2-dihexadecanoyl-sn-glycerol 3-phosphate + ADP in the cytosol. diacylglycerol kinase (n-C16:0) (EC 2.7.1.107), no gene assigned.
- 1-hexadecanoyl-sn-glycerol 3-phosphate + Palmitoyl-CoA ⇌ CoA + 1,2-dihexadecanoyl-sn-glycerol 3-phosphate in the cytosol. palmitoyl-1-acylglycerol-3-phosphate O-acyltransferase (EC 2.3.1.51), no gene assigned.
- 2 CDPethanolamine + kdo2-lipid a + 3 ADP-L-glycero-D-manno-heptose + 2 UDP-glucose + 4 H+ + 3 CMP-KDO ⇌ lipopolysaccharide (Ecoli) + 3 ADP + 2 UDP + 3 CMP + 2 CDP in the cytosol. Lipopolysaccharide synthesis (Ecoli), no gene assigned.
- 0.05 generic peptidoglycan (mass) + 2 lipopolysaccharide (Ecoli) → Cell Wall polymer in the cytosol. Gram negative cell wall biosynthesis, no gene assigned.
- Isopentenyldiphosphate + Farnesylfarnesylgeraniol → Solanesyl diphosphate + PPi + H+ in the cytosol. (E)-Octaprenyl-Diphosphate:Isopentenyl-Diphosphate Octaprenyltranstransferase (EC 2.5.1.-, 2.5.1.84, 2.5.1.85), no gene assigned.
- Isopentenyldiphosphate + Solanesyl diphosphate → all trans Decaprenyl diphosphate + PPi + H+ in the cytosol. (E)-nonaprenyl-diphosphate:isopentenyl-diphosphatenonaprenyltranstransferase (EC 2.5.1.-), no gene assigned.
- Isopentenyldiphosphate + all trans Decaprenyl diphosphate → PPi + H+ + Bactoprenyl diphosphate in the cytosol. Di-trans-poly-cis-decaprenylcistransferase (EC 2.5.1.-, 2.5.1.31), no gene assigned.
- L-alanine-D-glutamate-meso-2,6-diaminoheptanedioate-D-alanine + H2O ⇌ L-alanine-D-glutamate-meso-2,6-diaminoheptanedioate + D-Alanine in the cytosol. tetrapeptide L,D-carboxypeptidase, no gene assigned.
- N-Acetyl-D-glucosamine(anhydrous)N-Acetylmuramyl-tripeptide + H2O ⇌ N-Acetyl-D-glucosamine(anhydrous)N-Acetylmuramic acid + L-alanine-D-glutamate-meso-2,6-diaminoheptanedioate in the cytosol. N-Acetyl-D-glucosamine(anhydrous)N-Acetylmuramyl-tripeptide amidase, no gene assigned.
- ATP + UDP-MurNAc + L-alanine-D-glutamate-meso-2,6-diaminoheptanedioate ⇌ ADP + Phosphate + H+ + UDP-N-acetylmuramoyl-L-alanyl-D-gamma-glutamyl-meso-2-6-diaminopimelate in the cytosol. UDP-N-acetylmuramate:L-alanyl-gamma-D-glutamyl-meso-diaminopimelate ligase, no gene assigned.
- N-Acetyl-D-glucosamine(anhydrous)N-Acetylmuramic acid + H2O ⇌ N-Acetyl-D-glucosamine + 1,6-anhydrous-N-Acetylmuramate in the cytosol. N-Acetyl-D-glucosamine(anhydrous)N-Acetylmuramyl beta -1,4-N-acetylglucosaminidase, no gene assigned.
- [Protein]-3-O-(N-acetyl-D-glucosaminyl)-L-serine + H2O ⇌ [Protein]-L-serine + N-Acetyl-D-glucosamine in the cytosol. [protein]-3-O-(N-acetyl-D-glucosaminyl)-L-serine N-acetylglucosaminyl hydrolase (EC 3.2.1.169), no gene assigned.
- UDP-N-acetylglucosamine + [Protein]-L-serine ⇌ UDP + [Protein]-3-O-(N-acetyl-D-glucosaminyl)-L-serine in the cytosol. UDP-N-acetyl-D-glucosamine:protein-O-beta-N-acetyl-D-glucosaminyl transferase (EC 2.4.1.255), no gene assigned.
- 1,6-anhydrous-N-Acetylmuramate + H2O + ATP ⇌ MurNAc 6-phosphate + ADP + H+ in the cytosol. 1,6-anhydrous-N-Acetylmuramate kinase, no gene assigned.
- ProtoporphyrinogenIX ⇌ 6 H+ + Protoporphyrin in the cytosol. protoporphyrinogen oxidase anaerobic, no gene assigned.
- 3 Fumarate + ProtoporphyrinogenIX ⇌ 3 Succinate + Protoporphyrin in the cytosol. protoporphyrinogen oxidase (anaerobic) (EC 1.3.3.4), no gene assigned.
- 3 O2 + 6 H+ + ProtoporphyrinogenIX ⇌ 6 H2O + Protoporphyrin in the cytosol. Protoporphyrinogen oxidase (EC 1.3.3.4), no gene assigned.
- Glycerol-3-phosphate + CDP-1,2-ditetradecanoylglycerol ⇌ Phosphatidylglycerophosphate ditetradecanoyl + CMP in the cytosol. Phosphatidylglycerol synthase (n-C14:0) (EC 2.7.8.5), no gene assigned.
- N-Acetyl-beta-D-mannosaminyl-1,4-N-acetyl-D- glucosaminyldiphosphoundecaprenol + CDPglycerol → CMP + Teichoic acid in the cytosol. Teichoic acid biosynthesis, no gene assigned.
- 0.05 Teichoic acid + 1.5 generic peptidoglycan (mass) → Cell Wall polymer in the cytosol. Gram positive cell wall biosynthesis, no gene assigned.
- H2O + UDP-2,3-bis(3-hydroxytetradecanoyl)glucosamine ⇌ H+ + UMP + 2,3-Bis(3-hydroxytetradecanoyl)-beta-D-glucosaminyl 1-phosphate in the cytosol. UDP-sugar hydrolase, no gene assigned.
- 2,3-Bis(3-hydroxytetradecanoyl)-beta-D-glucosaminyl 1-phosphate + UDP-2,3-bis(3-hydroxytetradecanoyl)glucosamine ⇌ Lipid A disaccharide + UDP + H+ in the cytosol. Lipid A disaccaride synthase (EC 2.4.1.182), no gene assigned.
- dATP + 0.5 dCTP + TTP + 0.5 dGTP + 4 ATP + H2O → DNA replication + 4 ADP + 4 Phosphate + PPi in the cytosol. DNA replication, no gene assigned.
- ATP + CoA + tetracosanoate → Lignoceroyl-CoA + PPi + AMP + H+ in the cytosol. fatty-acid--CoA ligase (n-C24:0), peroxisomal, no gene assigned.
- Lignoceroyl-CoA + 3 H2O + 3 NAD + 3 O2 + 3 CoA ⇌ 3 NADH + 3 Acetyl-CoA + 3 H2O2 + 3 H+ + strcoa in the cytosol. fatty acid oxidation (tetradecansoyl-CoA), peroxisomal, no gene assigned.
- Octadecenoyl-CoA + 8 H2O + 8 NAD + 7 O2 + 8 CoA ⇌ 8 NADH + 9 Acetyl-CoA + 7 H2O2 + 9 H+ in the cytosol. Fatty acid oxidation (double bond on odd num. carbon), peroxisomal, no gene assigned.
- 8 H2O + ATP + 8 NAD + 9 CoA + 7 FAD + octadecenoate ⇌ 8 NADH + PPi + AMP + 9 Acetyl-CoA + 9 H+ + 7 FADH2 in the cytosol. Fatty acid oxidation (octadecenoate), no gene assigned.
- 6 H2O + 6 NAD + 5 O2 + 6 CoA + Tetradecenoyl-CoA ⇌ 6 NADH + 7 Acetyl-CoA + 5 H2O2 + 7 H+ in the cytosol. Fatty acid oxidation (double bond on odd num. carbon), peroxisomal, no gene assigned.
- strcoa + 1-octadecanoyl-sn-glycerol 3-phosphate + H+ ⇌ 1,2-dioctadecanoyl-sn-glycerol 3-phosphate + CoA in the cytosol. stearoyl-1-acylglycerol-3-phosphate O-acyltransferase (EC 2.3.1.51), no gene assigned.
- cardiolipin tetraoctadecanoyl + H2O ⇌ Phosphatidylglycerol dioctadecanoyl + 1,2-dioctadecanoyl-sn-glycerol 3-phosphate in the cytosol. cardiolipin hydrolase (periplasm, n-C18:0), no gene assigned.
- 2 Phosphatidylglycerol dioctadecanoyl ⇌ Glycerol + cardiolipin tetraoctadecanoyl in the cytosol. cardiolipin synthase (periplasmic, n-C18:0), no gene assigned.
- NADPH + O2 + 2 H+ + strcoa ⇌ 2 H2O + NADP + Octadecenoyl-CoA in the cytosol. stearoyl-CoA desaturase (n-C18:0CoA -> n-C18:1CoA), no gene assigned.
- 0.5 CTP + 0.5 UTP + 2 ATP + 0.5 GTP + H2O → RNA transcription + 2 ADP + 2 Phosphate + PPi in the cytosol. RNA transcription, no gene assigned.
- Phosphatidylglycerophosphate dihexadecanoyl + H2O ⇌ Phosphatidylglycerol dihexadecanoyl + Phosphate + H+ in the cytosol. phosphatidylglycerol phosphate phosphatase (n-C16:0) (EC 3.1.3.27), no gene assigned.
- H2O + Phosphatidylglycerol dihexadecanoyl ⇌ H+ + Palmitate + 2-Acyl-sn-glycero-3-phosphoglycerol hexadecanoyl in the cytosol. Phospholipase A1 (phosphatidylglycerol, n-C16:0) (periplasm) (EC 3.1.1.32), no gene assigned.
- 3 NADPH + O2 + 4 H+ + Malonyl-CoA + Palmitate ⇌ octadecenoate + 3 H2O + 3 NADP + CoA + CO2 in the cytosol. fatty acid synthase (n-C18:1), no gene assigned.
- 2-Acyl-sn-glycero-3-phosphoglycerol hexadecanoyl + H2O ⇌ Glycerophosphoglycerol + H+ + Palmitate in the cytosol. Lysophospholipase L2 (2-acylglycerophosphoglycerol, n-C16:0) (EC 3.1.1.5), no gene assigned.
- NAD + Tetrahydrofolate → Folate + NADH + 3 H+ in the cytosol. Bifunctional Dihydrofolate Reductase-Thymidylate Synthase 1 / Dhfr-Ts (Thy-1) (EC 1.5.1.3), no gene assigned.
- UDP-glucose + 1,2-Diacyl-sn-glycerol dihexadecanoyl ⇌ UDP + Monoglucosyl-1,2 dipalmitoylglycerol in the cytosol. palmitoyl-UDP-glucosyltransferase (monoglucosyl), no gene assigned.
- UDP-glucose + Monoglucosyl-1,2 dipalmitoylglycerol ⇌ UDP + Diglucosyl-1,2 dipalmitoylglycerol in the cytosol. palmitoyl-UDP-glucosyltransferase (diglucosyl), no gene assigned.
- ADP + GTP + H+ ⇌ H2O + Phosphate + AppppA in the cytosol. 5',5'''-P-1,P-4-tetraphosphate phosphorylase, no gene assigned.
- Undecaprenyl-diphospho-N-acetylmuramoyl--N-acetylglucosamine-L-ala-D-glu-meso-2-6-diaminopimeloyl-D-ala-D-ala + Undecaprenyl-diphospho-N-acetylmuramoyl-(N-acetylglucosamine)-L-alanyl-gamma-D-glutamyl-L-lysyl-D-alanyl-D-alanine + 4 ATP + H2O → generic peptidoglycan (mass) + Bactoprenyl diphosphate + 0.5 D-Alanine + 4 ADP + 4 Phosphate in the cytosol. Peptidoglycan synthesis, no gene assigned.
- H2O [extracellular] + ATP [cytosol] + 2 K+ [extracellular] + 3 Na+ [extracellular] ⇌ ADP [cytosol] + Phosphate [cytosol] + H+ [cytosol] + 2 K+ [cytosol] + 3 Na+ [cytosol]. Sodium Pump (EC 3.6.3.9, 7.2.2.l), no gene assigned.
- H2O + ATP + 2 NAD + H2S + Dethiobiotin → 2 NADH + PPi + AMP + 3 H+ + BIOT in the cytosol. Biotin synthase, no gene assigned.
- H2O + dGTP ⇌ ADP + Phosphate + H+ in the cytosol. NTPase (EC 3.6.1.15), no gene assigned.
- 40 H2O + 40 ATP + N2 + 12 Reduced-ferredoxins ⇌ 40 ADP + 40 Phosphate + 2 NH3 + 26 H+ + 3 H2 + 12 Oxidized-ferredoxins in the cytosol. rxn41598_c (EC 1.18.6.2), no gene assigned.
- H+ + Glycerol-3-phosphate + Palmitoyl-CoA ⇌ CoA + 1-hexadecanoyl-sn-glycerol 3-phosphate in the cytosol. Glycerol-3-Phosphate: Acyl-Coa Acyltransferase (16:0) (EC 2.3.1.15), no gene assigned.
- 2 O2 + L-Phenylalanine + 2 Red-NADPH-Hemoprotein-Reductases ⇌ 3 H2O + CO2 + 2 H+ + N-Benzylformamide + 2 Flavin in the cytosol. rxn45467_c (EC 1.14.14.40), no gene assigned.
- Pyridoxine phosphate + NAD ⇌ NADH + Pyridoxal phosphate + H+ in the cytosol. pyridoxine 5'-phosphate oxidase (anaerboic, no gene assigned.
- NADH + octanoate → H2O + NAD + 6 H+ + alpha-Tolualdehyde in the cytosol. Aldehyde Dehydrogenase [Nad(P)+] (EC 1.2.1.3, 1.2.1.5), no gene assigned.
- alpha-Tolualdehyde + NH3 + H2O2 → (Z)-Phenylacetaldehyde oxime + 2 H2O + H+ in the cytosol. phenylacetaldoxime hydrolase, no gene assigned.

Genes: gva:HMPREF0424_1179, lacy:A4V08_23345, rpe:RPE_1761, rpd:RPD_1153, gak:X907_0578, gva:HMPREF0424_0615, gva:HMPREF0424_1043, gva:HMPREF0424_0462, gva:HMPREF0424_1199, mro:MROS_1678, gba:J421_2715, nap:C3L23_05350, mbu:Mbur_1899, pcay:FRD00_28285, lagg:B0E33_10030, gva:HMPREF0424_1294, dal:Dalk_2742, kst:KSMBR1_2007, gvh:HMPREF9231_0066, lagl:BEN83_03485, gva:HMPREF0424_0913, gva:HMPREF0424_0185